Pantothenate and CoA biosynthesis in Weeksella virosa
Subsystem of 1014.5 (emmamglass/ProbioticsAndWomensHealth), a genome-scale metabolic model of Weeksella virosa. It holds 13 reactions and 13 genes.
The model file names no subsystems; reactions are grouped by the subsystem or pathway that their identifiers have in BiGG, VMH, KEGG or MetaCyc, so a group may be only a fragment of its pathway.
Identifiers like wvi:Weevi_0818 are KEGG genes, often of other species, which seem to stand in for this genome's matching genes.

1. ATP:pantothenate 4'-phosphotransferase (rxn02128_c), EC 2.7.1.33, 2.7.1.34
   Pantetheine + ATP ⇌ Phosphopantetheine + ADP + H+  (cytosol)
   Genes: wvi:Weevi_0818

2. [Acyl-carrier-protein] 4'-pantetheine-phosphohydrolase (rxn06022_c), EC 3.1.4.14
   H2O + ACP ⇌ apo-ACP + 2 H+ + Phosphopantetheine  (cytosol)
   Genes: wvi:Weevi_0591

3. Pantetheine-Phosphate Adenylyltransferase (rxn32643_c), EC 2.7.7.3
   ATP + Phosphopantetheine → PPi + Dephospho-CoA  (cytosol)
   Genes: wvi:Weevi_0508

4. Dephospho-Coa Kinase (rxn33067_c), EC 2.7.1.24
   Dephospho-CoA + ATP → ADP + CoA + H+  (cytosol)
   Genes: wvi:Weevi_0676 or pdt:Prede_1602

5. CoA:apo-[acyl-carrier-protein] pantetheinephosphotransferase (rxn06023_c), EC 2.7.8.-, 2.7.8.7
   apo-ACP + CoA ⇌ Adenosine 3-5-bisphosphate + ACP  (cytosol)
   Genes: nci:NCTC10296_00707 or wvi:Weevi_0753

6. ATP:pantothenate 4'-phosphotransferase (rxn12510_c), EC 2.7.1.33
   PAN + ATP ⇌ 4-phosphopantothenate + ADP + H+  (cytosol)
   Genes: wvi:Weevi_0818

7. (R)-4'-Phosphopantothenate:L-Cysteine Ligase (rxn09177_c), EC 6.3.2.5
   4-phosphopantothenate + CTP + L-Cysteine → PPi + CMP + 2 H+ + (R)-4'-Phosphopantothenoyl-L-cysteine  (cytosol)
   Genes: wvi:Weevi_2008

8. ATP:pantothenate 4'-phosphotransferase (rxn03047_c), EC 2.7.1.33
   N-Pantothenoylcysteine + ATP ⇌ (R)-4'-Phosphopantothenoyl-L-cysteine + ADP + H+  (cytosol)
   Genes: wvi:Weevi_0818

9. N-[(R)-4'-Phosphopantothenoyl]-L-cysteine carboxy-lyase (rxn02341_c), EC 4.1.1.36
   (R)-4'-Phosphopantothenoyl-L-cysteine + H+ → CO2 + Phosphopantetheine  (cytosol)
   Genes: wvi:Weevi_2008

10. Acetolactate Synthase (rxn33164_c), EC 2.2.1.6
   2 Pyruvate + H+ → ALCTT + CO2  (cytosol)
   Genes: wvi:Weevi_0072 or wvi:Weevi_0073

11. 2,3-Dihydroxy-3-Methylbutanoate:Nadp+ Oxidoreductase (Isomerizing) (rxn33637_c), EC 1.1.1.86
   NADPH + H+ + ALCTT ⇌ 2,3-Dihydroxy-isovalerate + NADP  (cytosol)
   Genes: wvi:Weevi_0074

12. 2,3-Dihydroxy-3-methylbutanoate hydro-lyase (rxn32553_c), EC 4.2.1.9
   2,3-Dihydroxy-isovalerate → H2O + 3-Methyl-2-oxobutanoate  (cytosol)
   Genes: wvi:Weevi_0071

13. 3-CH3-2-OXOBUTANOATE-OH-CH3-XFER-RXN (rxn30578_c), EC 2.1.2.11
   3-Methyl-2-oxobutanoate + H2O + 5-10-Methylenetetrahydrofolate ⇌ 2-Dehydropantoate + Tetrahydrofolate  (cytosol)
   Genes: wvi:Weevi_0622

Genes: wvi:Weevi_0622, nci:NCTC10296_00707, wvi:Weevi_0753, wvi:Weevi_0818, wvi:Weevi_0591, wvi:Weevi_0676, pdt:Prede_1602, wvi:Weevi_0072, wvi:Weevi_0073, wvi:Weevi_0508, wvi:Weevi_0074, wvi:Weevi_2008, wvi:Weevi_0071